Inositol phosphate metabolism in an organism that the file does not name
Subsystem of halo_keggmodel_40 (Halo-GEM), a genome-scale metabolic model of an organism that the file does not name. It holds 13 reactions and 16 genes.

reaction | equation | compartment | EC | gene rule | PMID
3-Oxopropanoate:NAD+ oxidoreductase (decarboxylating, CoA-acetylating) | NAD+ + CoA + 3-Oxopropanoate <-> NADH + CO2 + Acetyl-CoA + H+ | system | 1.2.1.18, 1.2.1.27 | g1455 or g1505 or g0884 or g0820 | -
3-Oxopropanoate:NADP+ oxidoreductase (decarboxylating, CoA-acetylating) | NADP+ + CoA + 3-Oxopropanoate <-> NADPH + CO2 + Acetyl-CoA + H+ | system | 1.2.1.18 | g1455 or g1505 or g0884 or g0820 | -
D-glyceraldehyde-3-phosphate aldose-ketose-isomerase | D-Glyceraldehyde 3-phosphate <-> Glycerone phosphate | system | 5.3.1.1 | g2289 | -
1D-myo-inositol 1-phosphate phosphohydrolase | H2O + Inositol 1-phosphate -> Orthophosphate + myo-Inositol | system | 3.1.3.25 | g2814 or g0021 or g2617 | -
myo-Inositol:NAD+ 2-oxidoreductase | NAD+ + myo-Inositol <-> NADH + H+ + 2,4,6/3,5-Pentahydroxycyclohexanone | system | 1.1.1.18 | g1514 or g2881 or g1504 | -
2,4,6/3,5-Pentahydroxycyclohexanone hydro-lyase | 2,4,6/3,5-Pentahydroxycyclohexanone <-> H2O + 3D-3,5/4-Trihydroxycyclohexane-1,2-dione | system | 4.2.1.44 | g1506 | -
3D-(3,5/4)-trihydroxycyclohexane-1,2-dione acylhydrolase (decyclizing) | H2O + 3D-3,5/4-Trihydroxycyclohexane-1,2-dione <-> 5-Deoxy-D-glucuronate | system | 3.7.1.22 | g1507 | -
5-deoxy-D-glucuronate aldose-ketose-isomerase | 5-Deoxy-D-glucuronate <-> 2-Deoxy-5-keto-D-gluconic acid | system | 5.3.1.30 | g1515 | -
ATP:5-dehydro-2-deoxy-D-gluconate 6-phosphotransferase | ATP + 2-Deoxy-5-keto-D-gluconic acid <-> ADP + 2-Deoxy-5-keto-D-gluconic acid 6-phosphate | system | 2.7.1.92 | g1508 | -
scyllo-inositol:NADP+ oxidoreductase | NADP+ + scyllo-Inositol <-> NADPH + H+ + 2,4,6/3,5-Pentahydroxycyclohexanone | system | 1.1.1.371, 1.1.1.- | g0623 | -
1D-myo-inositol 4-phosphate phosphohydrolase | H2O + myo-Inositol 4-phosphate <-> Orthophosphate + myo-Inositol | system | 3.1.3.25 | g2814 or g0021 or g2617 | -
1D-myo-inositol 3-phosphate phosphohydrolase | H2O + 1D-myo-Inositol 3-phosphate <-> Orthophosphate + myo-Inositol | system | 3.1.3.25 | g2814 or g0021 or g2617 | -
1D-chiro-inositol:NAD+ oxidoreductase | NAD+ + 1D-chiro-Inositol <-> NADH + H+ + 1-Keto-D-chiro-inositol | system | 1.1.1.369 | g1514 or g2881 or g1504 | -